Organism: Pseudomonas aeruginosa
Category: Metabolite Pathway / Metabolic
Propagated by homology from SMP0001484

Reactions and transport:
1. Dihydroxyacetone phosphate + Hydrogen Ion + NADPH => NADP + Glycerol 3-phosphate; catalysed by glycerol-3-phosphate dehydrogenase (aerobic); EC 1.1.1.94
2. Palmitoleyl-CoA + Glycerol 3-phosphate => Coenzyme A + LPA(16:1(9Z)/0:0); catalysed by Glycerol-3-phosphate acyltransferase (plsB)
3. LPA(16:1(9Z)/0:0) + acyl-[acp] => a holo-[acyl-carrier protein] + PA(16:1(9Z)/15:0cycw5); EC 2.3.1.51
4. Cytidine triphosphate + Hydrogen Ion + PA(16:1(9Z)/15:0cycw5) => Pyrophosphate + CDP-DG(16:1(9Z)/15:0cycw5)
5. L-Serine + CDP-DG(16:1(9Z)/15:0cycw5) => Cytidine monophosphate + Hydrogen Ion + PS(16:1(9Z)/15:0cycw5)
6. Hydrogen Ion + PS(16:1(9Z)/15:0cycw5) => Carbon dioxide + PE(16:1(9Z)/15:0cycw5); catalysed by Phosphatidylserine decarboxylase proenzyme (psd)
7. LPA(16:1(9Z)/0:0) + 9,10-Methylenetetradecanoyl-CoA => Coenzyme A + PA(16:1(9Z)/15:0cycw5)
8. acyl-[acp] + Glycerol 3-phosphate => a holo-[acyl-carrier protein] + LPA(16:1(9Z)/0:0); catalysed by Glycerol-3-phosphate acyltransferase (plsB); EC 2.3.1.15
9. CDP-DG(19:0cycw7/19:0cycw7) + Glycerol 3-phosphate => Cytidine monophosphate + Hydrogen Ion + PGP(19:0cycw7/19:0cycw7); EC 2.7.8.5
10. Water + PGP(19:0cycw7/19:0cycw7) => PG(19:0cycw7/19:0cycw7) + Phosphate; catalysed by phosphatidylglycerophosphatase
11. PG(19:0cycw7/19:0cycw7) + PE(16:1(9Z)/15:0cycw5) => Ethanolamine + CL(16:1(9Z)/15:0cycw5/19:0cycw7/19:0cycw7)
12. PG(16:1(9Z)/15:0cycw5) + PG(19:0cycw7/19:0cycw7) => Glycerol + CL(16:1(9Z)/15:0cycw5/19:0cycw7/19:0cycw7); catalysed by cardiolipin synthase (clsA); EC 2.7.8.-

Linked pathways:
Glycolysis and Pyruvate Dehydrogenase (SMP0000807) via Dihydroxyacetone phosphate

Proteins:
Cardiolipin synthase A (clsA, B7V5T6); acyl-[acp]; Phosphatidylserine decarboxylase proenzyme (psd, A6VD70); Glycerol-3-phosphate acyltransferase (plsB, B7V2U0)

Metabolites:
9,10-Methylenetetradecanoyl-CoA; CDP-DG(16:1(9Z)/15:0cycw5); CDP-DG(19:0cycw7/19:0cycw7); CL(16:1(9Z)/15:0cycw5/19:0cycw7/19:0cycw7); Carbon dioxide; Coenzyme A; Cytidine monophosphate; Cytidine triphosphate; Dihydroxyacetone phosphate; Ethanolamine; Glycerol; Glycerol 3-phosphate; Hydrogen Ion; L-Serine; LPA(16:1(9Z)/0:0); NADP; NADPH; PA(16:1(9Z)/15:0cycw5); PE(16:1(9Z)/15:0cycw5); PG(16:1(9Z)/15:0cycw5); PG(19:0cycw7/19:0cycw7); PGP(19:0cycw7/19:0cycw7); PS(16:1(9Z)/15:0cycw5); Palmitoleyl-CoA; Phosphate; Pyrophosphate; Water; a holo-[acyl-carrier protein]

Description:
Phospholipids are membrane components in P. aeruginosa. All phospholipids contain sn-glycerol-3-phosphate esterified with fatty acids at the sn-1 and sn-2 positions. The reaction starts from a glycerone phosphate (dihydroxyacetone phosphate) produced in glycolysis. The glycerone phosphate is transformed into an sn-glycerol 3-phosphate (glycerol 3 phosphate) by NADPH-driven glycerol-3-phosphate dehydrogenase. sn-Glycerol 3-phosphate is transformed to a 1-acyl-sn-glycerol 3-phosphate (lysophosphatidic acid). This can be achieved by an sn-glycerol-3-phosphate acyltransferase that interacts either with a long-chain acyl-CoA or with an acyl-[acp]. The 1-acyl-sn-glycerol 3-phosphate is transformed into a 1,2-diacyl-sn-glycerol 3-phosphate (phosphatidic acid) through a 1-acylglycerol-3-phosphate O-acyltransferase. This compound is then converted into a CPD-diacylglycerol through a CTP phosphatidate cytididyltransferase. CPD-diacylglycerol can be transformed either into an L-1-phosphatidylserine or an L-1-phosphatidylglycerol-phosphate through a phosphatidylserine synthase or a phosphatidylglycerophosphate synthase, respectively. The L-1-phosphatidylserine transforms into L-1-phosphatidylethanolamine through a phosphatidylserine decarboxylase. On the other hand, L-1-phosphatidylglycerol-phosphate gets transformed into an L-1-phosphatidyl-glycerol through a phosphatidylglycerophosphatase. These 2 products combine to produce a cardiolipin and an ethanolamine. The L-1 phosphatidyl-glycerol can also interact with cardiolipin synthase resulting in a glycerol and a cardiolipin.

References:
PMID 17038190, PMID 28767643, PMID 8654980, PMID 10984043, PMID 19047519

Pathway: Phospholipid Biosynthesis CL(16:1(9Z)/15:0cycw5/19:0cycw7/19:0cycw7) (SMP0121794, PW123102)